# Biosynthesis of secondary metabolites - Pseudonocardia sp. EC080625-04 (part 2 of 3)
KEGG pathway psee01110
Organism: Pseudonocardia sp. EC080625-04 (Prokaryotes > Bacteria > Actinomycetota > Pseudonocardia)
Projected from a reference pathway through KEGG orthologs, so not all of it need apply to this organism.

[Shikimate pathway, phosphoenolpyruvate + erythrose-4P => chorismate (module M00022, partly present)]
(2) 2-Dehydro-3-deoxy-D-arabino-heptonate 7-phosphate <=> 3-Dehydroquinate. 2-Dehydro-3-deoxy-D-arabino-heptonate 7-phosphate <=> 3-Dehydroquinate + Orthophosphate (R03083, EC 4.2.3.4). Catalysed by 3-dehydroquinate synthase: FRP1_09175.
(3) 3-Dehydroquinate <=> 3-Dehydroshikimate. 3-Dehydroquinate <=> 3-Dehydroshikimate + H2O (R03084, EC 4.2.1.10). Catalysed by 3-dehydroquinate dehydratase II: FRP1_27590.
(4) 3-Dehydroshikimate <=> Shikimate. Reaction R02413. No gene is listed for this step.
(5) Shikimate <=> Shikimate 3-phosphate. Reaction R02412. No gene is listed for this step.
(6) Shikimate 3-phosphate <=> 5-O-(1-Carboxyvinyl)-3-phosphoshikimate. Phosphoenolpyruvate + Shikimate 3-phosphate <=> Orthophosphate + 5-O-(1-Carboxyvinyl)-3-phosphoshikimate (R03460, EC 2.5.1.19). Catalysed by 3-phosphoshikimate 1-carboxyvinyltransferase: FRP1_02925.
(7) 5-O-(1-Carboxyvinyl)-3-phosphoshikimate <=> Chorismate. 5-O-(1-Carboxyvinyl)-3-phosphoshikimate <=> Chorismate + Orthophosphate (R01714, EC 4.2.3.5). Catalysed by chorismate synthase: FRP1_09165.

[Trehalose biosynthesis, D-glucose-1P => trehalose (module M00565, partly present)]
(1) D-Glucose 1-phosphate <=> ADP-glucose. Reaction R00948. No gene is listed for this step.
(2) ADP-glucose <=> Amylose. Reaction R02421. No gene is listed for this step.
(3) Amylose <=> Starch (R02110, EC 2.4.1.18). Catalysed by 1,4-alpha-glucan branching enzyme: FRP1_03735.
(4) Starch <=> Maltodextrin. Starch + n H2O <=> (n+1) Maltodextrin (R11261, EC 3.2.1.68). Catalysed by isoamylase: FRP1_03625, FRP1_15120.
(5) Maltodextrin <=> 1-alpha-D-[(1->4)-alpha-D-Glucosyl](n-1)-alpha-D-glucopyranoside (R01824, EC 5.4.99.15). Catalysed by (1->4)-alpha-D-glucan 1-alpha-D-glucosylmutase: FRP1_15125.
(6) 1-alpha-D-[(1->4)-alpha-D-Glucosyl](n-1)-alpha-D-glucopyranoside <=> alpha,alpha-Trehalose. 1-alpha-D-[(1->4)-alpha-D-Glucosyl](n-1)-alpha-D-glucopyranoside + H2O <=> alpha,alpha-Trehalose + Maltodextrin (R11256, EC 3.2.1.141). Catalysed by maltooligosyltrehalose trehalohydrolase: FRP1_15135.

[Phenylalanine biosynthesis, chorismate => phenylpyruvate => phenylalanine (module M00024, partly present)]
(1) Chorismate <=> Prephenate (R01715, EC 5.4.99.5). Catalysed by chorismate mutase: FRP1_02205, FRP1_20595; chorismate mutase: FRP1_13685.
(2) Prephenate <=> Phenylpyruvate. Prephenate <=> Phenylpyruvate + H2O + CO2 (R01373, EC 4.2.1.51, 4.2.1.91). Catalysed by cyclohexadienyl dehydratase: FRP1_12395; prephenate dehydratase: FRP1_25845.
(3) Phenylpyruvate <=> L-Phenylalanine. L-Phenylalanine + 2-Oxoglutarate <=> Phenylpyruvate + L-Glutamate (R00694, EC 2.6.1.9). Catalysed by histidinol-phosphate aminotransferase: FRP1_14850, FRP1_15375, FRP1_25415.

[dTDP-L-Rha biosynthesis, Glc-1P => dTDP-L-Rha (module M00793, partly present)]
(1) D-Glucose 1-phosphate <=> dTDP-glucose. dTTP + D-Glucose 1-phosphate <=> Diphosphate + dTDP-glucose (R02328, EC 2.7.7.24). Catalysed by glucose-1-phosphate thymidylyltransferase: FRP1_04215, FRP1_04355.
(2) dTDP-glucose <=> dTDP-4-oxo-6-deoxy-D-glucose. dTDP-glucose <=> dTDP-4-oxo-6-deoxy-D-glucose + H2O (R06513, EC 4.2.1.46). Catalysed by dTDP-glucose 4,6-dehydratase: FRP1_04220, FRP1_04365.
(3) dTDP-4-oxo-6-deoxy-D-glucose <=> dTDP-4-dehydro-beta-L-rhamnose (R06514, EC 5.1.3.13). Catalysed by dTDP-4-dehydrorhamnose 3,5-epimerase: FRP1_04225, FRP1_04290.
(4) dTDP-4-dehydro-beta-L-rhamnose <=> dTDP-L-rhamnose. Reaction R02777. No gene is listed for this step.

[Zeaxanthin biosynthesis, lycopene => beta-carotene => zeaxanthin (module M01045, partly present)]
(1) Lycopene <=> gamma-Carotene (R05341, EC 5.5.1.19). Catalysed by lycopene beta-cyclase: FRP1_09575.
(2) gamma-Carotene <=> beta-Carotene (R03824, EC 5.5.1.19). Catalysed by lycopene beta-cyclase: FRP1_09575.
(3) beta-Carotene <=> beta-Cryptoxanthin. Reaction R07558. No gene is listed for this step.
(4) beta-Cryptoxanthin <=> Zeaxanthin. Reaction R07559. No gene is listed for this step.

[Further reactions]
  7,9,12-Octaketide intermediate 3 <=> Octaketide bicyclic intermediate. 7,9,12-Octaketide intermediate 3 <=> Octaketide bicyclic intermediate + H2O (R09305, EC 4.-.-.-). Catalysed by cyclase: FRP1_23695.
  3-Oxo-OPC8-CoA <=> OPC6-CoA. OPC6-CoA + Acetyl-CoA <=> CoA + 3-Oxo-OPC8-CoA (R07891, EC 2.3.1.16). Catalysed by acetyl-CoA acyltransferase: FRP1_08375, FRP1_19925, FRP1_20740.
  3-Oxo-OPC6-CoA <=> OPC4-CoA. OPC4-CoA + Acetyl-CoA <=> CoA + 3-Oxo-OPC6-CoA (R07895, EC 2.3.1.16). Catalysed by acetyl-CoA acyltransferase: FRP1_08375, FRP1_19925, FRP1_20740.
  3-Oxo-OPC4-CoA <=> (+)-7-Isojasmonic acid CoA. (+)-7-Isojasmonic acid CoA + Acetyl-CoA <=> CoA + 3-Oxo-OPC4-CoA (R07899, EC 2.3.1.16). Catalysed by acetyl-CoA acyltransferase: FRP1_08375, FRP1_19925, FRP1_20740.
  Acetyl-CoA <=> Acetoacetyl-CoA. 2 Acetyl-CoA <=> CoA + Acetoacetyl-CoA (R00238, EC 2.3.1.16, 2.3.1.9). Catalysed by acetyl-CoA C-acetyltransferase: FRP1_03495, FRP1_22455, FRP1_23375, FRP1_25745, FRP1_27670, FRP1_27890; acetyl-CoA acyltransferase: FRP1_08375, FRP1_19925, FRP1_20740.
  (5S,6S)-6-Amino-5-hydroxycyclohexa-1,3-diene-1-carboxylate <=> (1R,6S)-6-Amino-5-oxocyclohex-2-ene-1-carboxylate (R09707, EC 5.3.3.17). Catalysed by trans-2,3-dihydro-3-hydroxyanthranilate isomerase: FRP1_21810.
  5-Methylphenazine-1-carboxylate <=> Pyocyanine. 5-Methylphenazine-1-carboxylate + NADH + Oxygen <=> Pyocyanine + NAD+ + CO2 + H2O (R11346, EC 1.14.13.218). Catalysed by 5-methylphenazine-1-carboxylate 1-monooxygenase: FRP1_21735.
  2-Methoxy-6-all-trans-polyprenyl-1,4-benzoquinol <=> 5-Methoxy-2-methyl-3-(all-trans-polyprenyl)benzene-1,4-diol. S-Adenosyl-L-methionine + 2-Methoxy-6-all-trans-polyprenyl-1,4-benzoquinol <=> S-Adenosyl-L-homocysteine + 5-Methoxy-2-methyl-3-(all-trans-polyprenyl)benzene-1,4-diol (R09737, EC 2.1.1.201). Catalysed by demethylmenaquinone methyltransferase / 2-methoxy-6-polyprenyl-1,4-benzoquinol methylase: FRP1_01260.
  D-Fructose 6-phosphate <=> D-Mannose 6-phosphate. D-Mannose 6-phosphate <=> D-Fructose 6-phosphate (R00772, EC 5.3.1.8). Catalysed by mannose-6-phosphate isomerase: FRP1_02740.
  D-Mannose 6-phosphate <=> D-Mannose 1-phosphate (R01818, EC 5.4.2.8). Catalysed by phosphomannomutase: FRP1_02435, manB (FRP1_02725).
  D-Mannose 1-phosphate <=> GDP-mannose. GTP + D-Mannose 1-phosphate <=> Diphosphate + GDP-mannose (R00885, EC 2.7.7.13). Catalysed by mannose-1-phosphate guanylyltransferase: FRP1_02680.
  Anthraniloyl-CoA <=> 2-Methylquinolin-4-ol. Anthraniloyl-CoA + 2 Malonyl-CoA <=> 2-Methylquinolin-4-ol + 3 CO2 + 3 CoA (R12049, EC 2.3.1.-). Catalysed by acyl carrier protein: FRP1_17940.
  Indoleglycerol phosphate <=> Indole. Indoleglycerol phosphate <=> Indole + D-Glyceraldehyde 3-phosphate (R02340, EC 4.2.1.20). Catalysed by tryptophan synthase alpha chain: FRP1_25050; tryptophan synthase beta chain: FRP1_25055; tryptophan synthase beta chain: FRP1_09415.
  L-Methionine <=> S-Adenosyl-L-methionine. Orthophosphate + Diphosphate + S-Adenosyl-L-methionine <=> ATP + L-Methionine + H2O (R00177, EC 2.5.1.6). Catalysed by S-adenosylmethionine synthetase: FRP1_09300.
  L-4-Hydroxyphenylglycine + L-Arginine + L-Serine <=> Nocardicin G. 5 ATP + 3 L-4-Hydroxyphenylglycine + L-Arginine + L-Serine + H2O <=> 5 AMP + 5 Diphosphate + Nocardicin G + L-4-Hydroxyphenylglycyl-L-arginine (R10880). Catalysed by MbtH protein: FRP1_17770, FRP1_29780.
  O-Phospho-L-serine <=> N-[(2S)-2-Amino-2-carboxyethyl]-L-glutamate. O-Phospho-L-serine + L-Glutamate <=> N-[(2S)-2-Amino-2-carboxyethyl]-L-glutamate + Orthophosphate (R11705, EC 2.5.1.140). Catalysed by N-(2-amino-2-carboxyethyl)-L-glutamate synthase: FRP1_00770, FRP1_08350.
  2,7-Dihydroxy-5-methyl-1-naphthoate <=> 2-Hydroxy-7-methoxy-5-methyl-1-naphthoate. S-Adenosyl-L-methionine + 2,7-Dihydroxy-5-methyl-1-naphthoate <=> S-Adenosyl-L-homocysteine + 2-Hydroxy-7-methoxy-5-methyl-1-naphthoate (R10963, EC 2.1.1.303). Catalysed by 2,7-dihydroxy-5-methyl-1-naphthoate 7-O-methyltransferase: FRP1_29540, FRP1_30105.
  delta-Carotene <=> alpha-Carotene (R06962, EC 5.5.1.19). Catalysed by lycopene beta-cyclase: FRP1_09575.
  Fe-coproporphyrin III <=> Heme. Fe-coproporphyrin III + 2 Hydrogen peroxide <=> Heme + 2 CO2 + 4 H2O (R11522, EC 1.3.98.5). Catalysed by hydrogen peroxide-dependent heme synthase: FRP1_15030.
  L-Arogenate <=> L-Phenylalanine. L-Arogenate <=> L-Phenylalanine + H2O + CO2 (R00691, EC 4.2.1.51, 4.2.1.91). Catalysed by cyclohexadienyl dehydratase: FRP1_12395; prephenate dehydratase: FRP1_25845.
  O-Acetyl-L-serine + Hydrogen sulfide <=> L-Cysteine. O-Acetyl-L-serine + Hydrogen sulfide <=> L-Cysteine + Acetate (R00897, EC 2.5.1.47). Catalysed by cysteine synthase: FRP1_20090.
  3-Dehydroshikimate <=> 3,4-Dihydroxybenzoate. 3-Dehydroshikimate <=> 3,4-Dihydroxybenzoate + H2O (R01627, EC 4.2.1.118). Catalysed by 3-dehydroshikimate dehydratase: FRP1_10990.
  L-Histidine => Hercynine. L-Histidine + 3 S-Adenosyl-L-methionine + H+ <=> Hercynine + 3 S-Adenosyl-L-homocysteine (R01169, EC 2.1.1.44). Catalysed by L-histidine Nalpha-methyltransferase: FRP1_09630.
  gamma-L-Glutamyl-L-cysteine + Hercynine => gamma-L-Glutamyl-S-(hercyn-2-yl)-L-cysteine S-oxide. Hercynine + gamma-L-Glutamyl-L-cysteine + Oxygen <=> gamma-L-Glutamyl-S-(hercyn-2-yl)-L-cysteine S-oxide + H2O (R11013, EC 1.14.99.50). Catalysed by gamma-glutamyl hercynylcysteine S-oxide synthase: FRP1_09620.
  trans,trans-Farnesyl diphosphate <=> di-trans,poly-cis-Undecaprenyl diphosphate. trans,trans-Farnesyl diphosphate + 8 Isopentenyl diphosphate <=> di-trans,poly-cis-Undecaprenyl diphosphate + 8 Diphosphate (R06447, EC 2.5.1.31). Catalysed by undecaprenyl diphosphate synthase: FRP1_06170.
  Acyl-carrier protein + Malonyl-CoA <=> Malonyl-[acyl-carrier protein]. Malonyl-CoA + Acyl-carrier protein <=> CoA + Malonyl-[acyl-carrier protein] (R01626, EC 2.3.1.39). Catalysed by [acyl-carrier-protein] S-malonyltransferase: FRP1_17930.
  Ultra-long-chain mono-unsaturated trans-2-enoyl-[acyl-carrier protein] <=> Ultra-long-chain mono-unsaturated acyl-[acyl-carrier protein]. Ultra-long-chain mono-unsaturated acyl-[acyl-carrier protein] + NAD+ <=> Ultra-long-chain mono-unsaturated trans-2-enoyl-[acyl-carrier protein] + NADH + H+ (R13269, EC 1.3.1.118). Catalysed by meromycolic acid enoyl-[acyl-carrier protein] reductase: FRP1_12610.
  Ultra-long-chain di-unsaturated trans-2-enoyl-[acyl-carrier protein] <=> Ultra-long-chain di-unsaturated acyl-[acyl-carrier protein]. Ultra-long-chain di-unsaturated acyl-[acyl-carrier protein] + NAD+ <=> Ultra-long-chain di-unsaturated trans-2-enoyl-[acyl-carrier protein] + NADH + H+ (R13273, EC 1.3.1.118). Catalysed by meromycolic acid enoyl-[acyl-carrier protein] reductase: FRP1_12610.
  Acetyl-CoA <=> Malonyl-CoA. ATP + Acetyl-CoA + HCO3- <=> ADP + Orthophosphate + Malonyl-CoA (R00742, EC 6.4.1.2). Catalysed by acetyl-CoA carboxylase, biotin carboxylase subunit: FRP1_11150; acetyl-CoA carboxylase biotin carboxyl carrier protein: FRP1_11145; acetyl-CoA/propionyl-CoA/long-chain acyl-CoA carboxylase, biotin carboxylase, biotin carboxyl carrier protein: FRP1_02470, FRP1_21155.
  Acetaldehyde <=> Acetate. Acetaldehyde + NAD+ + H2O <=> Acetate + NADH + H+ (R00710, EC 1.2.1.3). Catalysed by aldehyde dehydrogenase (NAD+): FRP1_04425, FRP1_04875, FRP1_11310, FRP1_11940, FRP1_16635, FRP1_16680, FRP1_21045, FRP1_24970.
  Acetate <=> Acetyl-CoA. ATP + Acetate + CoA <=> AMP + Diphosphate + Acetyl-CoA (R00235, EC 6.2.1.1). Catalysed by acetyl-CoA synthetase: FRP1_07030, FRP1_07895, FRP1_21195, FRP1_24405.
  Propanoyl-CoA + Acetyl-CoA <=> 2-Methylacetoacetyl-CoA. Propanoyl-CoA + Acetyl-CoA <=> CoA + 2-Methylacetoacetyl-CoA (R00927, EC 2.3.1.16). Catalysed by acetyl-CoA acyltransferase: FRP1_08375, FRP1_19925, FRP1_20740.
  cis-beta-D-Glucosyl-2-hydroxycinnamate <=> cis-2-Hydroxycinnamate. cis-beta-D-Glucosyl-2-hydroxycinnamate + H2O <=> cis-2-Hydroxycinnamate + D-Glucose (R04998, EC 3.2.1.21). Catalysed by beta-glucosidase: FRP1_06390.
  Acetaldehyde <=> Acetate. Acetaldehyde + NADP+ + H2O <=> Acetate + NADPH + H+ (R00711, EC 1.2.1.-). Catalysed by aldehyde dehydrogenase: FRP1_28005.
  Malonyl-CoA <=> Dodecanoyl-[acyl-carrier protein]. Malonyl-CoA + Acetyl-CoA <=> Dodecanoyl-[acyl-carrier protein] (R11671). Catalysed by 3-oxoacyl-[acyl-carrier protein] reductase: FRP1_00050, FRP1_07535, FRP1_08105, FRP1_10710, FRP1_11330, FRP1_11605, FRP1_16700, FRP1_17250, FRP1_20775, FRP1_25315, fabG (FRP1_27675), FRP1_28725, FRP1_30065; [acyl-carrier-protein] S-malonyltransferase: FRP1_17930.
  Phosphoenolpyruvate + Glycerone <=> Pyruvate + Glycerone phosphate (R01012, EC 2.7.1.121). Catalysed by phosphoenolpyruvate---glycerone phosphotransferase subunit DhaK: FRP1_09605, FRP1_17480.
  Pyruvate <=> Phosphoenolpyruvate. ATP + Pyruvate <=> ADP + Phosphoenolpyruvate (R00200, EC 2.7.1.40). Catalysed by pyruvate kinase: FRP1_15245.
  Pyruvate <=> Acetyl-CoA. Pyruvate + CoA + NAD+ <=> Acetyl-CoA + CO2 + NADH + H+ (R00209, EC 1.2.1.104). Catalysed by pyruvate dehydrogenase E1 component: FRP1_15995, FRP1_17910; dihydrolipoyl dehydrogenase: FRP1_07285, FRP1_12215; pyruvate dehydrogenase E2 component (dihydrolipoyllysine-residue acetyltransferase): FRP1_07280.
  Pyruvate <=> Acetyl-CoA. 2 Reduced ferredoxin + Acetyl-CoA + CO2 + 2 H+ <=> 2 Oxidized ferredoxin + Pyruvate + CoA (R01196, EC 1.2.7.11). Catalysed by 2-oxoglutarate/2-oxoacid ferredoxin oxidoreductase subunit alpha: FRP1_01360; 2-oxoglutarate/2-oxoacid ferredoxin oxidoreductase subunit beta: FRP1_01355.
  Oxaloacetate <=> Phosphoenolpyruvate. GTP + Oxaloacetate <=> GDP + Phosphoenolpyruvate + CO2 (R00431, EC 4.1.1.32). Catalysed by phosphoenolpyruvate carboxykinase (GTP): FRP1_26705.
  Oxaloacetate <=> Phosphoenolpyruvate. ITP + Oxaloacetate <=> IDP + Phosphoenolpyruvate + CO2 (R00726, EC 4.1.1.32). Catalysed by phosphoenolpyruvate carboxykinase (GTP): FRP1_26705.
  Feruloyl-CoA <=> 4-Hydroxy-3-methoxyphenyl-beta-hydroxypropanoyl-CoA. Feruloyl-CoA + H2O <=> 4-Hydroxy-3-methoxyphenyl-beta-hydroxypropanoyl-CoA (R05772, EC 4.1.2.61). Catalysed by feruloyl-CoA hydratase/lyase: FRP1_10310.
  4-Hydroxy-3-methoxyphenyl-beta-hydroxypropanoyl-CoA <=> 4-Hydroxy-3-methoxy-benzaldehyde. 4-Hydroxy-3-methoxyphenyl-beta-hydroxypropanoyl-CoA <=> 4-Hydroxy-3-methoxy-benzaldehyde + Acetyl-CoA (R05773, EC 4.1.2.61). Catalysed by feruloyl-CoA hydratase/lyase: FRP1_10310.
  Sinapyl alcohol <=> Syringyl lignin (R03919, EC 1.11.1.21). Catalysed by catalase-peroxidase: FRP1_03115, FRP1_13310.
  Dopamine <=> 3,4-Dihydroxyphenylacetaldehyde. Dopamine + H2O + Oxygen <=> 3,4-Dihydroxyphenylacetaldehyde + Ammonia + Hydrogen peroxide (R04300, EC 1.4.3.21). Catalysed by primary-amine oxidase: FRP1_08235, FRP1_16400.
  L-Tyrosine <=> 3-(4-Hydroxyphenyl)pyruvate. L-Tyrosine + 2-Oxoglutarate <=> 3-(4-Hydroxyphenyl)pyruvate + L-Glutamate (R00734, EC 2.6.1.9). Catalysed by histidinol-phosphate aminotransferase: FRP1_14850, FRP1_15375, FRP1_25415.
  Coniferyl alcohol <=> Guaiacyl lignin (R02596, EC 1.11.1.21). Catalysed by catalase-peroxidase: FRP1_03115, FRP1_13310.
  4-Coumaryl alcohol <=> p-Hydroxyphenyl lignin (R04007, EC 1.11.1.21). Catalysed by catalase-peroxidase: FRP1_03115, FRP1_13310.
  all-trans-Neurosporene <=> beta-Zeacarotene (R04801, EC 5.5.1.19). Catalysed by lycopene beta-cyclase: FRP1_09575.
  Isopentenyl diphosphate + Geranyl diphosphate <=> 2-cis,6-trans-Farnesyl diphosphate. Geranyl diphosphate + Isopentenyl diphosphate <=> 2-cis,6-trans-Farnesyl diphosphate + Diphosphate (R08528, EC 2.5.1.68). Catalysed by short-chain Z-isoprenyl diphosphate synthase: FRP1_22395.
  Dimethylallyl diphosphate <=> tRNA containing 6-isopentenyladenosine. Dimethylallyl diphosphate + tRNA adenine <=> Diphosphate + tRNA containing 6-isopentenyladenosine (R01122, EC 2.5.1.75). Catalysed by tRNA dimethylallyltransferase: FRP1_18040.
  Dimethylallyl diphosphate <=> 1-Hydroxy-2-methyl-2-butenyl 4-diphosphate. Dimethylallyl diphosphate + 2 Oxidized ferredoxin + H2O <=> 1-Hydroxy-2-methyl-2-butenyl 4-diphosphate + 2 Reduced ferredoxin + 2 H+ (R08210, EC 1.17.7.4). Catalysed by 4-hydroxy-3-methylbut-2-en-1-yl diphosphate reductase: FRP1_22315.
  Menaquinone <=> Menaquinol. Menaquinone + H+ + NADH <=> Menaquinol + NAD+ (R02964, EC 1.6.5.2). Catalysed by NAD(P)H dehydrogenase (quinone): FRP1_12400, FRP1_23270.
  Phenazine-1-carboxylate <=> 1-Hydroxyphenazine. Phenazine-1-carboxylate + NADH + Oxygen + H+ <=> 1-Hydroxyphenazine + NAD+ + CO2 + H2O (R11578, EC 1.14.13.218). Catalysed by 5-methylphenazine-1-carboxylate 1-monooxygenase: FRP1_21735.
  Isochorismate <=> (2S,3S)-2,3-Dihydro-2,3-dihydroxybenzoate. Isochorismate + H2O <=> (2S,3S)-2,3-Dihydro-2,3-dihydroxybenzoate + Pyruvate (R03037, EC 3.3.2.1). Catalysed by bifunctional isochorismate lyase / aryl carrier protein: FRP1_00465.
  (2S,3S)-2,3-Dihydro-2,3-dihydroxybenzoate <=> 2,3-Dihydroxybenzoate. (2S,3S)-2,3-Dihydro-2,3-dihydroxybenzoate + NAD+ <=> 2,3-Dihydroxybenzoate + NADH + H+ (R01505, EC 1.3.1.28). Catalysed by 2,3-dihydro-2,3-dihydroxybenzoate dehydrogenase: FRP1_00450.
  2,3-Dihydroxybenzoate <=> Enterochelin. 6 ATP + 3 2,3-Dihydroxybenzoate + 3 L-Serine <=> Enterochelin + 6 AMP + 6 Diphosphate (R07644, EC 6.3.2.14). Catalysed by bifunctional isochorismate lyase / aryl carrier protein: FRP1_00465; 2,3-dihydroxybenzoate---[aryl-carrier protein] ligase: entE (FRP1_00460), entE (FRP1_17760).
  Phylloquinol <=> Phylloquinone. Phylloquinone + NADH + H+ <=> Phylloquinol + NAD+ (R03816, EC 1.6.5.2). Catalysed by NAD(P)H dehydrogenase (quinone): FRP1_12400, FRP1_23270.
  Diacetyl <=> (S)-Acetoin. Diacetyl + NADH + H+ <=> (S)-Acetoin + NAD+ (R09078, EC 1.1.1.304). Catalysed by meso-butanediol dehydrogenase / (S,S)-butanediol dehydrogenase / diacetyl reductase: FRP1_14005, FRP1_25155; meso-butanediol dehydrogenase / (S,S)-butanediol dehydrogenase / diacetyl reductase: FRP1_17440.
  L-Valine <=> 3-Methyl-2-oxobutanoic acid. L-Valine + H2O + NAD+ <=> 3-Methyl-2-oxobutanoic acid + Ammonia + NADH + H+ (R01434, EC 1.4.1.9). Catalysed by leucine dehydrogenase: FRP1_28415.
  L-Isoleucine <=> (S)-3-Methyl-2-oxopentanoic acid. L-Isoleucine + NAD+ + H2O <=> (S)-3-Methyl-2-oxopentanoic acid + Ammonia + NADH + H+ (R02196, EC 1.4.1.9). Catalysed by leucine dehydrogenase: FRP1_28415.
  2-Oxoglutarate <=> Succinyl-CoA. 2 Reduced ferredoxin + Succinyl-CoA + CO2 + 2 H+ <=> 2 Oxidized ferredoxin + 2-Oxoglutarate + CoA (R01197, EC 1.2.7.11, 1.2.7.3). Catalysed by 2-oxoglutarate/2-oxoacid ferredoxin oxidoreductase subunit alpha: FRP1_01360; 2-oxoglutarate/2-oxoacid ferredoxin oxidoreductase subunit beta: FRP1_01355.
  2-Oxoglutarate <=> Succinyl-CoA. 2-Oxoglutarate + CoA + NAD+ <=> Succinyl-CoA + CO2 + NADH + H+ (R08549, EC 1.2.1.105). Catalysed by dihydrolipoyl dehydrogenase: FRP1_07285, FRP1_12215; multifunctional 2-oxoglutarate metabolism enzyme: kgd (FRP1_03075).
  L-Glutamate <=> 2-Oxoglutarate. 2 L-Glutamate + NADP+ <=> L-Glutamine + 2-Oxoglutarate + NADPH + H+ (R00114, EC 1.4.1.13). Catalysed by glutamate synthase (NADPH) large chain: FRP1_04765, FRP1_05415; glutamate synthase (NADPH) small chain: gltD (FRP1_05410).
  L-Glutamate <=> L-Glutamyl 5-phosphate. ATP + L-Glutamate <=> ADP + L-Glutamyl 5-phosphate (R00239, EC 2.7.2.11). Catalysed by glutamate 5-kinase: FRP1_05665.
  L-Glutamate <=> N-Acetyl-L-glutamate. Acetyl-CoA + L-Glutamate <=> CoA + N-Acetyl-L-glutamate (R00259, EC 2.3.1.1). Catalysed by amino-acid N-acetyltransferase: FRP1_18240; glutamate N-acetyltransferase / amino-acid N-acetyltransferase: FRP1_13835.
  N-Acetyl-L-glutamate <=> N-Acetyl-L-glutamate 5-phosphate. ATP + N-Acetyl-L-glutamate <=> ADP + N-Acetyl-L-glutamate 5-phosphate (R02649, EC 2.7.2.8). Catalysed by acetylglutamate kinase: FRP1_13830.
  L-Glutamate + L-Aspartate 4-semialdehyde <=> 2-Oxoglutarate + L-2,4-Diaminobutanoate (R06977, EC 2.6.1.76). Catalysed by diaminobutyrate-2-oxoglutarate transaminase: FRP1_28530.
  Uroporphyrinogen I <=> Coproporphyrinogen I. Uroporphyrinogen I <=> Coproporphyrinogen I + 4 CO2 (R04972, EC 4.1.1.37). Catalysed by uroporphyrinogen decarboxylase: FRP1_15050.
  Protoporphyrin <=> Magnesium protoporphyrin. ATP + Protoporphyrin + Magnesium cation + H2O <=> ADP + Orthophosphate + Magnesium protoporphyrin + 2 H+ (R03877, EC 6.6.1.1). Catalysed by magnesium chelatase subunit I: FRP1_12410.
  Heme <=> Heme O. Heme + H2O + trans,trans-Farnesyl diphosphate <=> Heme O + Diphosphate (R07411, EC 2.5.1.141). Catalysed by heme o synthase: FRP1_09465.
  Heme <=> Biliverdin. Heme + 6 Reduced ferredoxin + 3 Oxygen + 6 H+ <=> Biliverdin + Fe2+ + CO + 6 Oxidized ferredoxin + 3 H2O (R11579, EC 1.14.15.20). Catalysed by heme oxygenase (biliverdin-producing, ferredoxin): FRP1_08215.
  3-Phospho-D-glycerate <=> 3-Phospho-D-glyceroyl phosphate. ATP + 3-Phospho-D-glycerate <=> ADP + 3-Phospho-D-glyceroyl phosphate (R01512, EC 2.7.2.3). Catalysed by phosphoglycerate kinase: pgk (FRP1_09390).
  3-Phospho-D-glycerate <=> 3-Phosphonooxypyruvate. 3-Phospho-D-glycerate + NAD+ <=> 3-Phosphonooxypyruvate + NADH + H+ (R01513, EC 1.1.1.95). Catalysed by D-3-phosphoglycerate dehydrogenase / 2-oxoglutarate reductase: FRP1_03985, FRP1_11240.
  L-Serine <=> Pyruvate. L-Serine <=> Pyruvate + Ammonia (R00220, EC 4.3.1.17, 4.3.1.19). Catalysed by L-serine dehydratase: FRP1_20340; threonine dehydratase: FRP1_02660, FRP1_19620, FRP1_22430.
  L-Serine <=> O-Phospho-L-serine. O-Phospho-L-serine + H2O <=> L-Serine + Orthophosphate (R00582, EC 3.1.3.3). Catalysed by phosphoserine phosphatase: FRP1_20385.
  O-Phospho-L-serine <=> 3-Phosphonooxypyruvate. O-Phospho-L-serine + 2-Oxoglutarate <=> 3-Phosphonooxypyruvate + L-Glutamate (R04173, EC 2.6.1.52). Catalysed by phosphoserine aminotransferase: FRP1_23530.
  L-Serine <=> L-Cysteine. L-Serine + Hydrogen sulfide <=> L-Cysteine + H2O (R00891, EC 4.2.1.22). Catalysed by cystathionine beta-synthase: FRP1_08675, FRP1_22445.
  L-Serine <=> L-Cystathionine. L-Serine + L-Homocysteine <=> L-Cystathionine + H2O (R01290, EC 4.2.1.22). Catalysed by cystathionine beta-synthase: FRP1_08675, FRP1_22445.
  L-Cystathionine <=> L-Cysteine. L-Cystathionine + H2O <=> L-Cysteine + Ammonia + 2-Oxobutanoate (R01001, EC 4.4.1.1). Catalysed by cystathionine gamma-lyase: FRP1_04130.
  L-Cystathionine <=> L-Homocysteine. L-Cystathionine + H2O <=> L-Homocysteine + Ammonia + Pyruvate (R01286, EC 4.4.1.13). Catalysed by cysteine-S-conjugate beta-lyase: FRP1_02395.
  L-Homocysteine <=> L-Methionine. 5-Methyltetrahydrofolate + L-Homocysteine <=> Tetrahydrofolate + L-Methionine (R00946, EC 2.1.1.13). Catalysed by 5-methyltetrahydrofolate--homocysteine methyltransferase: metH (FRP1_12315).
  2-(2'-Methylthio)ethylmalic acid <=> 3-(2'-Methylthio)ethylmalic acid (R08620, EC 4.2.1.170). Catalysed by 3-isopropylmalate/(R)-2-methylmalate dehydratase large subunit: FRP1_04045, FRP1_14355.
  2-Oxo-5-methylthiopentanoic acid <=> Homomethionine. 2-Oxo-5-methylthiopentanoic acid + L-Amino acid <=> Homomethionine + 2-Oxo acid (R08622, EC 2.6.1.-). Catalysed by branched-chain amino acid aminotransferase: FRP1_07320.
  L-Homocysteine <=> L-Methionine. 5-Methyltetrahydropteroyltri-L-glutamate + L-Homocysteine <=> Tetrahydropteroyltri-L-glutamate + L-Methionine (R04405, EC 2.1.1.14). Catalysed by 5-methyltetrahydropteroyltriglutamate--homocysteine methyltransferase: FRP1_00400.
  D-Glycerate <=> 2-Phospho-D-glycerate. D-Glycerate + ATP <=> 2-Phospho-D-glycerate + ADP (R08572, EC 2.7.1.165). Catalysed by glycerate 2-kinase: FRP1_09785.
  2-Phospho-D-glycerate <=> Phosphoenolpyruvate. 2-Phospho-D-glycerate <=> Phosphoenolpyruvate + H2O (R00658, EC 4.2.1.11). Catalysed by enolase 1/2/3: eno (FRP1_22585).
  2-Phospho-D-glycerate <=> 3-Phospho-D-glycerate (R01518, EC 5.4.2.11). Catalysed by 2,3-bisphosphoglycerate-dependent phosphoglycerate mutase: FRP1_00975, FRP1_30130; 2,3-bisphosphoglycerate-dependent phosphoglycerate mutase: FRP1_15105.
  Ammonia <=> L-Glutamine. L-Glutamine + H2O <=> L-Glutamate + Ammonia (R00256, EC 3.5.1.2, 6.3.5.5). Catalysed by glutaminase: FRP1_12090, FRP1_12095; carbamoyl-phosphate synthase large subunit: carB; phosphoribosylformylglycinamidine synthase subunit PurQ / glutaminase: FRP1_24275.
  L-Proline <=> (S)-1-Pyrroline-5-carboxylate. L-Proline + NAD+ <=> (S)-1-Pyrroline-5-carboxylate + NADH + H+ (R01248, EC 1.5.1.2). Catalysed by pyrroline-5-carboxylate reductase: FRP1_01010.
  L-Proline <=> (S)-1-Pyrroline-5-carboxylate. L-Proline + NADP+ <=> (S)-1-Pyrroline-5-carboxylate + NADPH + H+ (R01251, EC 1.5.1.2). Catalysed by pyrroline-5-carboxylate reductase: FRP1_01010.
  L-Proline <=> (S)-1-Pyrroline-5-carboxylate. L-Proline + Quinone <=> (S)-1-Pyrroline-5-carboxylate + Hydroquinone (R01253, EC 1.5.5.2). Catalysed by RHH-type transcriptional regulator, proline utilization regulon repressor / proline dehydrogenase / delta 1-pyrroline-5-carboxylate dehydrogenase: FRP1_12990.
  ATP + Glycerol <=> ADP + sn-Glycerol 3-phosphate (R00847, EC 2.7.1.30). Catalysed by glycerol kinase: glpK (FRP1_19580), glpK (FRP1_19595).
  Links sn-Glycerol 3-phosphate and Glycerol. sn-Glycerol 3-phosphate + H2O <=> Glycerol + Orthophosphate (R00841, EC 3.1.3.21). Catalysed by glycerol-1-phosphatase: FRP1_13770.
  Links Glycerol and Glycerone. Glycerol + NAD+ <=> Glycerone + NADH + H+ (R01034, EC 1.1.1.6). Catalysed by glycerol dehydrogenase: FRP1_28455.
  Links D-Glyceraldehyde and D-Glycerate. D-Glyceraldehyde + NAD+ + H2O <=> D-Glycerate + NADH + H+ (R01752, EC 1.2.1.3). Catalysed by aldehyde dehydrogenase (NAD+): FRP1_04425, FRP1_04875, FRP1_11310, FRP1_11940, FRP1_16635, FRP1_16680, FRP1_21045, FRP1_24970.
  Links Triacylglycerol and 1,2-Diacyl-sn-glycerol. Triacylglycerol + H2O <=> 1,2-Diacyl-sn-glycerol + Fatty acid (R02250, EC 3.1.1.3). Catalysed by triacylglycerol lipase: FRP1_02225, FRP1_11195.
  CDP-diacylglycerol <=> Phosphatidylserine. CDP-diacylglycerol + L-Serine <=> CMP + Phosphatidylserine (R01800, EC 2.7.8.8). Catalysed by CDP-diacylglycerol---serine O-phosphatidyltransferase: FRP1_00275.
  Phosphatidylserine <=> Phosphatidylethanolamine. Phosphatidylserine <=> Phosphatidylethanolamine + CO2 (R02055, EC 4.1.1.65). Catalysed by phosphatidylserine decarboxylase: FRP1_00270.
  Phosphatidate <=> CDP-diacylglycerol. CTP + Phosphatidate <=> Diphosphate + CDP-diacylglycerol (R01799, EC 2.7.7.41). Catalysed by phosphatidate cytidylyltransferase: FRP1_18680.
  Phosphatidate <=> 1-Acyl-sn-glycerol 3-phosphate. Phosphatidate + CoA <=> 1-Acyl-sn-glycerol 3-phosphate + Acyl-CoA (R02241, EC 2.3.1.51). Catalysed by 1-acyl-sn-glycerol-3-phosphate acyltransferase: FRP1_04120, FRP1_13675, FRP1_15720, FRP1_27240.
  1,2-Diacyl-sn-glycerol <=> Phosphatidate. ATP + 1,2-Diacyl-sn-glycerol <=> ADP + Phosphatidate (R02240, EC 2.7.1.107). Catalysed by diacylglycerol kinase (ATP): FRP1_23855.
  Links Triacylglycerol and 1,2-Diacyl-sn-glycerol. Triacylglycerol + CoA <=> 1,2-Diacyl-sn-glycerol + Acyl-CoA (R02251, EC 2.3.1.20). Catalysed by wax synthase / diacylglycerol O-acyltransferase: FRP1_02865, FRP1_16260, FRP1_20890.
  Phosphatidylethanolamine <=> Phosphatidyl-N-methylethanolamine. S-Adenosyl-L-methionine + Phosphatidylethanolamine <=> S-Adenosyl-L-homocysteine + Phosphatidyl-N-methylethanolamine (R02056, EC 2.1.1.17). Catalysed by phosphatidylethanolamine/phosphatidyl-N-methylethanolamine N-methyltransferase: FRP1_14590, FRP1_18405.
  Phosphatidyl-N-methylethanolamine <=> Phosphatidyl-N-dimethylethanolamine. S-Adenosyl-L-methionine + Phosphatidyl-N-methylethanolamine <=> S-Adenosyl-L-homocysteine + Phosphatidyl-N-dimethylethanolamine (R03424, EC 2.1.1.71). Catalysed by phosphatidylethanolamine/phosphatidyl-N-methylethanolamine N-methyltransferase: FRP1_14590, FRP1_18405.
  Phosphatidyl-N-dimethylethanolamine <=> Phosphatidylcholine. S-Adenosyl-L-methionine + Phosphatidyl-N-dimethylethanolamine <=> S-Adenosyl-L-homocysteine + Phosphatidylcholine (R01320, EC 2.1.1.71). Catalysed by phosphatidylethanolamine/phosphatidyl-N-methylethanolamine N-methyltransferase: FRP1_14590, FRP1_18405.
  ADP <=> ATP. ATP + NDP <=> ADP + Nucleoside triphosphate (R00331, EC 2.7.4.6). Catalysed by nucleoside-diphosphate kinase: FRP1_05535.
  L-Ornithine <=> L-Glutamate 5-semialdehyde. L-Ornithine + 2-Oxoglutarate <=> L-Glutamate 5-semialdehyde + L-Glutamate (R00667, EC 2.6.1.13). Catalysed by ornithine--oxo-acid transaminase: rocD (FRP1_00970).
  L-Glutamate 5-semialdehyde <=> L-Glutamyl 5-phosphate. L-Glutamate 5-semialdehyde + Orthophosphate + NADP+ <=> L-Glutamyl 5-phosphate + NADPH + H+ (R03313, EC 1.2.1.41). Catalysed by glutamate-5-semialdehyde dehydrogenase: FRP1_21510.
  N-Acetyl-L-glutamate 5-semialdehyde <=> N-Acetyl-L-glutamate 5-phosphate. N-Acetyl-L-glutamate 5-semialdehyde + Orthophosphate + NADP+ <=> N-Acetyl-L-glutamate 5-phosphate + NADPH + H+ (R03443, EC 1.2.1.38). Catalysed by N-acetyl-gamma-glutamyl-phosphate reductase: FRP1_13840.
  L-Ornithine <=> Putrescine. L-Ornithine <=> Putrescine + CO2 (R00670, EC 4.1.1.17). Catalysed by ornithine decarboxylase: FRP1_12470.
  N-Methylputrescine <=> 1-Methylpyrrolinium. N-Methylputrescine + Oxygen + H+ <=> 1-Methylpyrrolinium + Hydrogen peroxide + Ammonia (R04027, EC 1.4.3.21). Catalysed by primary-amine oxidase: FRP1_08235, FRP1_16400.
  S-Adenosylmethioninamine + Putrescine <=> Spermidine. S-Adenosylmethioninamine + Putrescine <=> 5'-Methylthioadenosine + Spermidine (R01920, EC 2.5.1.16). Catalysed by spermidine synthase: FRP1_12465.
